iMM904_NADcorrected_1127_FTHFLm_YPEtoh (tlawrence3/Tasmanian-Devil): Fatty Acid Biosynthesis
Organism: Saccharomyces cerevisiae S288C
34 reactions and 17 genes.

reaction | equation | compartment | EC | gene rule | PMID
acetyl CoA C acetyltransferase | 2 Acetyl_CoA -> Acetoacetyl_CoA + Coenzyme_A | cytoplasm | - | ERG10 | -
fatty acid CoA ligase tetradecanoate | ATP + Coenzyme_A + tetradecanoate n C140 <-> AMP + Diphosphate + Tetradecanoyl CoA n C140CoA | cytoplasm | - | FAA1 or FAA3 or FAA4 | -
fatty acyl CoA synthase n C160CoA | 3 H + Malonyl_CoA + 2 Nicotinamide adenine dinucleotide phosphate reduced + Tetradecanoyl CoA n C140CoA -> CO2 + Coenzyme_A + H2O + 2 Nicotinamide adenine dinucleotide phosphate + Palmitoyl CoA n C160CoA | cytoplasm | 2.3.1.86 | ACB1 and ACC1 and (FAS1 and FAS2) | -
fatty acid CoA ligase hexadecanoate | ATP + Coenzyme_A + Hexadecanoate n C160 <-> AMP + Palmitoyl CoA n C160CoA + Diphosphate | cytoplasm | 6.2.1.3 | FAA1 or FAA3 or FAA4 | -
Palmitoyl CoA desaturase n C160CoA n C161CoA | H + Nicotinamide adenine dinucleotide phosphate reduced + O2 + Palmitoyl CoA n C160CoA -> 2 H2O + Hexadecenoyl CoA n C161CoA + Nicotinamide adenine dinucleotide phosphate | cytoplasm | 1.14.19.1 | OLE1 | -
fatty acid CoA ligase hexadecenoate | ATP + Coenzyme_A + Hexadecenoate n C161 <-> AMP + Hexadecenoyl CoA n C161CoA + Diphosphate | cytoplasm | - | FAA1 or FAA3 or FAA4 | -
fatty acyl CoA synthase n C180CoA | 3 H + Malonyl_CoA + 2 Nicotinamide adenine dinucleotide phosphate reduced + Palmitoyl CoA n C160CoA -> CO2 + Coenzyme_A + H2O + 2 Nicotinamide adenine dinucleotide phosphate + Stearoyl CoA n C180CoA | cytoplasm | 2.3.1.86 | ACB1 and ACC1 and (FAS1 and FAS2) | -
fatty acid CoA ligase octadecanoate | ATP + Coenzyme_A + octadecanoate n C180 <-> AMP + Diphosphate + Stearoyl CoA n C180CoA | cytoplasm | 6.2.1.3 | FAA1 or FAA3 or FAA4 | -
stearoyl CoA desaturase n C180CoA n C181CoA | H + Nicotinamide adenine dinucleotide phosphate reduced + O2 + Stearoyl CoA n C180CoA -> 2 H2O + Nicotinamide adenine dinucleotide phosphate + Octadecenoyl CoA n C181CoA | cytoplasm | 1.14.19.1 | OLE1 | -
Oleoyl CoA desaturase n C181CoA n C182CoA | H + Nicotinamide adenine dinucleotide phosphate reduced + O2 + Octadecenoyl CoA n C181CoA -> 2 H2O + Nicotinamide adenine dinucleotide phosphate + Octadecynoyl CoA n C182CoA | cytoplasm | - | - | -
fatty acid CoA ligase octadecynoate | ATP + Coenzyme_A + octadecadienoate n C182 <-> AMP + Octadecynoyl CoA n C182CoA + Diphosphate | cytoplasm | - | FAA1 or FAA4 or FAA3 | -
fatty acid CoA ligase octadecenoate | ATP + Coenzyme_A + octadecenoate n C181 <-> AMP + Octadecenoyl CoA n C181CoA + Diphosphate | cytoplasm | - | FAA1 or FAA3 or FAA4 | -
acetyl CoA C acetyltransferase mitochondrial | 2 Acetyl_CoA -> Acetoacetyl_CoA + Coenzyme_A | mitochondrion | 2.3.1.9 | ERG10 | -
Acetyl CoA ACP transacylase | acyl carrier protein + Acetyl_CoA <-> Acetyl_ACP + Coenzyme_A | mitochondrion | 2.3.1.-, 2.3.1.179, 2.3.1.180 | ACP1 and CEM1 and HTD2 and MCT1 and ETR1 and OAR1 | -
fatty acyl ACP synthase n C80ACP mitochondrial lumped reaction | Acetyl_ACP + 9 H + 3 Malonyl acyl carrier protein + 6 Nicotinamide adenine dinucleotide phosphate reduced -> 3 acyl carrier protein + 3 CO2 + 3 H2O + 6 Nicotinamide adenine dinucleotide phosphate + Octanoyl ACP n C80ACP | mitochondrion | - | ACP1 and CEM1 and HTD2 and MCT1 and ETR1 and OAR1 | -
Malonyl CoA ACP transacylase mitochondrial | acyl carrier protein + Malonyl_CoA <-> Coenzyme_A + Malonyl acyl carrier protein | mitochondrion | 2.3.1.-, 2.3.1.0, 2.3.1.39 | ACP1 and CEM1 and HTD2 and MCT1 and ETR1 and OAR1 | -
fatty acyl ACP synthase n C100ACP mitochondrial | 3 H + Malonyl acyl carrier protein + 2 Nicotinamide adenine dinucleotide phosphate reduced + Octanoyl ACP n C80ACP -> acyl carrier protein + CO2 + Decanoyl ACP n C100ACP + H2O + 2 Nicotinamide adenine dinucleotide phosphate | mitochondrion | - | ACP1 and CEM1 and HTD2 and MCT1 and ETR1 and OAR1 | -
fatty acyl ACP synthase n C120ACP mitochondrial | Decanoyl ACP n C100ACP + 3 H + Malonyl acyl carrier protein + 2 Nicotinamide adenine dinucleotide phosphate reduced -> acyl carrier protein + CO2 + Dodecanoyl ACP n C120ACP + H2O + 2 Nicotinamide adenine dinucleotide phosphate | mitochondrion | - | ACP1 and CEM1 and HTD2 and MCT1 and ETR1 and OAR1 | -
fatty acyl ACP synthase n C140ACP mitochondrial | Dodecanoyl ACP n C120ACP + 3 H + Malonyl acyl carrier protein + 2 Nicotinamide adenine dinucleotide phosphate reduced -> acyl carrier protein + CO2 + H2O + Myristoyl ACP n C140ACP + 2 Nicotinamide adenine dinucleotide phosphate | mitochondrion | - | ACP1 and CEM1 and HTD2 and MCT1 and ETR1 and OAR1 | -
fatty acyl ACP synthase n C160ACP mitochondrial | 3 H + Malonyl acyl carrier protein + Myristoyl ACP n C140ACP + 2 Nicotinamide adenine dinucleotide phosphate reduced -> acyl carrier protein + CO2 + H2O + 2 Nicotinamide adenine dinucleotide phosphate + Palmitoyl ACP n C160ACP | mitochondrion | - | ACP1 and CEM1 and HTD2 and MCT1 and ETR1 and OAR1 | -
acetyl CoA carboxylase reversible reaction | Acetyl_CoA + ATP + Bicarbonate <-> ADP + H + Malonyl_CoA + Phosphate | cytoplasm | - | ACC1 | -
fatty acid synthase n C100 | 3 H + Malonyl_CoA + 2 Nicotinamide adenine dinucleotide phosphate reduced + octanoate n C80 -> CO2 + Coenzyme_A + Decanoate n C100 + H2O + 2 Nicotinamide adenine dinucleotide phosphate | cytoplasm | 2.3.1.85 | ACB1 and ACC1 and (FAS1 and FAS2) | -
fatty acid synthase n C120 | Decanoate n C100 + 3 H + Malonyl_CoA + 2 Nicotinamide adenine dinucleotide phosphate reduced -> CO2 + Coenzyme_A + Dodecanoate n C120 + H2O + 2 Nicotinamide adenine dinucleotide phosphate | cytoplasm | 2.3.1.85 | ACB1 and ACC1 and (FAS1 and FAS2) | -
fatty acid synthase n C140 | Dodecanoate n C120 + 3 H + Malonyl_CoA + 2 Nicotinamide adenine dinucleotide phosphate reduced -> CO2 + Coenzyme_A + H2O + 2 Nicotinamide adenine dinucleotide phosphate + tetradecanoate n C140 | cytoplasm | 2.3.1.85 | ACB1 and ACC1 and (FAS1 and FAS2) | -
fatty acid synthase n C160 | 3 H + Malonyl_CoA + 2 Nicotinamide adenine dinucleotide phosphate reduced + tetradecanoate n C140 -> CO2 + Coenzyme_A + H2O + Hexadecanoate n C160 + 2 Nicotinamide adenine dinucleotide phosphate | cytoplasm | 2.3.1.85 | ACB1 and ACC1 and (FAS1 and FAS2) | -
fatty acid synthase n C180 | 3 H + Hexadecanoate n C160 + Malonyl_CoA + 2 Nicotinamide adenine dinucleotide phosphate reduced -> CO2 + Coenzyme_A + H2O + 2 Nicotinamide adenine dinucleotide phosphate + octadecanoate n C180 | cytoplasm | 2.3.1.85 | ACB1 and ACC1 and (FAS1 and FAS2) | -
fatty acid synthase n C181 | 4 H + Hexadecanoate n C160 + Malonyl_CoA + 3 Nicotinamide adenine dinucleotide phosphate reduced + O2 -> CO2 + Coenzyme_A + 3 H2O + 3 Nicotinamide adenine dinucleotide phosphate + octadecenoate n C181 | cytoplasm | - | ELO1 | -
fatty acid synthase n C161 | 4 H + Malonyl_CoA + 3 Nicotinamide adenine dinucleotide phosphate reduced + O2 + tetradecanoate n C140 -> CO2 + Coenzyme_A + 3 H2O + Hexadecenoate n C161 + 3 Nicotinamide adenine dinucleotide phosphate | cytoplasm | - | ELO1 | -
fatty acyl CoA synthase n C100CoA | 3 H + Malonyl_CoA + 2 Nicotinamide adenine dinucleotide phosphate reduced + Octanoyl CoA n C80CoA -> CO2 + Coenzyme_A + Decanoyl CoA n C100CoA + H2O + 2 Nicotinamide adenine dinucleotide phosphate | cytoplasm | 2.3.1.86 | ACB1 and ACC1 and (FAS1 and FAS2) | -
fatty acyl CoA synthase n C120CoA | Decanoyl CoA n C100CoA + 3 H + Malonyl_CoA + 2 Nicotinamide adenine dinucleotide phosphate reduced -> CO2 + Coenzyme_A + Dodecanoyl CoA n C120CoA + H2O + 2 Nicotinamide adenine dinucleotide phosphate | cytoplasm | 2.3.1.86 | ACB1 and ACC1 and (FAS1 and FAS2) | -
fatty acyl CoA synthase n C140CoA | Dodecanoyl CoA n C120CoA + 3 H + Malonyl_CoA + 2 Nicotinamide adenine dinucleotide phosphate reduced -> CO2 + Coenzyme_A + H2O + 2 Nicotinamide adenine dinucleotide phosphate + Tetradecanoyl CoA n C140CoA | cytoplasm | 2.3.1.86 | ACB1 and ACC1 and (FAS1 and FAS2) | -
fatty acyl CoA synthase n C80CoA lumped reaction | Acetyl_CoA + 9 H + 3 Malonyl_CoA + 6 Nicotinamide adenine dinucleotide phosphate reduced -> 3 CO2 + 3 Coenzyme_A + 3 H2O + 6 Nicotinamide adenine dinucleotide phosphate + Octanoyl CoA n C80CoA | cytoplasm | 2.3.1.86 | ACB1 and ACC1 and (FAS1 and FAS2) | -
fatty acid synthase n C80 lumped reaction | Acetyl_CoA + 8 H + 3 Malonyl_CoA + 6 Nicotinamide adenine dinucleotide phosphate reduced -> 3 CO2 + 4 Coenzyme_A + 2 H2O + 6 Nicotinamide adenine dinucleotide phosphate + octanoate n C80 | cytoplasm | 2.3.1.85 | ACB1 and ACC1 and (FAS1 and FAS2) | -
Acetyl Coa carboxylase mitochondrial | Acetyl_CoA + ATP + Bicarbonate <-> ADP + H + Malonyl_CoA + Phosphate | mitochondrion | 6.4.1.2 | HFA1 | -

Genes: ERG10, ACC1, HFA1, ACP1, CEM1, HTD2, MCT1, ETR1, OAR1, OLE1, FAA1, FAA3, FAA4, ACB1, FAS1, FAS2, ELO1